Lactobacillus taiwanensis strain 107q (Tjmoutinho/Lactobacillus): Tyrosine metabolism
Organism: Lactobacillus taiwanensis
4 reactions and 5 genes.
The model file names no subsystems; reactions are grouped by the subsystem or pathway that their identifiers have in BiGG, VMH, KEGG or MetaCyc, so a group may be only a fragment of its pathway.

1. L-tyrosine carboxy-lyase (tyramine-forming), EC 4.1.1.25, 4.1.1.28
   H+ + L-Tyrosine -> CO2 + Tyramine  (cytosol)
   Genes: 508451_._22_._peg_._2198

2. 3,4-Dihydroxy-L-phenylalanine carboxy-lyase, EC 4.1.1.25, 4.1.1.28
   H+ + L-Dopa <-> CO2 + Dopamine  (cytosol)
   Genes: 508451_._22_._peg_._2198

3. 4-Hydroxyphenylpyruvate:oxygen oxidoreductase (decarboxylating), EC 1.2.3.13
   O2 + 2 p-hydroxyphenylpyruvate <-> 2 CO2 + 2 4-Hydroxyphenylacetate  (cytosol)
   Genes: 508451_._22_._peg_._524

4. 3,4-Dihydroxyphenylethyleneglycol:NAD+ oxidoreductase, EC 1.1.1.1
   NAD + 3,4-Dihydroxyphenylethyleneglycol <-> NADH + H+ + 3,4-Dihydroxymandelaldehyde  (cytosol)
   Genes: 508451_._22_._peg_._1283 or 508451_._22_._peg_._294 or 508451_._22_._peg_._345

Genes: 508451_._22_._peg_._2198, 508451_._22_._peg_._524, 508451_._22_._peg_._1283, 508451_._22_._peg_._294, 508451_._22_._peg_._345